bin23.fa_assembly.RAST.mdl (vicru93/Community-scale-metabolic-modelling-in-AD): Pyrimidine metabolism
Organism: an organism or community that the file does not name
60 reactions and 57 genes.
The model file names no subsystems; reactions are grouped by the subsystem or pathway that their identifiers have in BiGG, VMH, KEGG or MetaCyc, so a group may be only a fragment of its pathway.

reaction | equation | compartment | EC | gene rule | PMID
rxn00364_c0: ATP:CMP phosphotransferase | ATP + CMP + H+ <-> ADP + CDP | cytosol | 2.7.4.14, 2.7.4.25 | bin23.fa_assembly.RAST.CDS.1852_mRNA and bin23.fa_assembly.RAST.CDS.1852 and bin23.fa_assembly.RAST.CDS.2429_mRNA and bin23.fa_assembly.RAST.CDS.2429 | -
rxn06076_c0: 2'-Deoxycytidine diphosphate:oxidized-thioredoxin 2'-oxidoreductase | CDP + trdrd -> H2O + dCDP + trdox | cytosol | 1.17.4.1 | bin23.fa_assembly.RAST.CDS.471_mRNA and bin23.fa_assembly.RAST.CDS.471 | -
rxn01673_c0: ATP:dCDP phosphotransferase | ATP + dCDP <-> ADP + dCTP | cytosol | 2.7.4.6 | bin23.fa_assembly.RAST.CDS.2001_mRNA and bin23.fa_assembly.RAST.CDS.2001 | -
rxn01705_c0: dCTP:cytidine 5'-phosphotransferase | dCTP + Cytidine <-> CMP + H+ + dCDP | cytosol | 2.7.1.48 | (bin23.fa_assembly.RAST.CDS.2276 and bin23.fa_assembly.RAST.CDS.2276_mRNA) or (bin23.fa_assembly.RAST.CDS.441 and bin23.fa_assembly.RAST.CDS.441_mRNA) | -
rxn01219_c0: ATP:dCMP phosphotransferase | ATP + H+ + dCMP <-> ADP + dCDP | cytosol | 2.7.4.14, 2.7.4.25 | bin23.fa_assembly.RAST.CDS.1852_mRNA and bin23.fa_assembly.RAST.CDS.1852 and bin23.fa_assembly.RAST.CDS.2429_mRNA and bin23.fa_assembly.RAST.CDS.2429 | -
rxn01674_c0: dCTP:uridine 5'-phosphotransferase | Uridine + dCTP <-> H+ + UMP + dCDP | cytosol | 2.7.1.48 | (bin23.fa_assembly.RAST.CDS.2276 and bin23.fa_assembly.RAST.CDS.2276_mRNA) or (bin23.fa_assembly.RAST.CDS.441 and bin23.fa_assembly.RAST.CDS.441_mRNA) | -
rxn01129_c0: dATP:uridine 5'-phosphotransferase | dATP + Uridine <-> H+ + UMP + dADP | cytosol | 2.7.1.48 | (bin23.fa_assembly.RAST.CDS.2276 and bin23.fa_assembly.RAST.CDS.2276_mRNA) or (bin23.fa_assembly.RAST.CDS.441 and bin23.fa_assembly.RAST.CDS.441_mRNA) | -
rxn00708_c0: Uridine 5'-monophosphate phosphohydrolase | H2O + UMP -> Phosphate + Uridine | cytosol | 3.1.3.5 | (bin23.fa_assembly.RAST.CDS.991_mRNA and bin23.fa_assembly.RAST.CDS.991 and bin23.fa_assembly.RAST.CDS.84_mRNA and bin23.fa_assembly.RAST.CDS.84 and bin23.fa_assembly.RAST.CDS.2437_mRNA and bin23.fa_assembly.RAST.CDS.2437) or (bin23.fa_assembly.RAST.CDS.787_mRNA and bin23.fa_assembly.RAST.CDS.1640 and bin23.fa_assembly.RAST.CDS.1640_mRNA and bin23.fa_assembly.RAST.CDS.787) | -
rxn01516_c0: dTTP:uridine 5'-phosphotransferase | Uridine + TTP -> H+ + UMP + dTDP | cytosol | 2.7.1.48 | (bin23.fa_assembly.RAST.CDS.2276 and bin23.fa_assembly.RAST.CDS.2276_mRNA) or (bin23.fa_assembly.RAST.CDS.441 and bin23.fa_assembly.RAST.CDS.441_mRNA) | -
rxn01370_c0: dGTP:uridine 5'-phosphotransferase | dGTP + Uridine <-> H+ + UMP + dGDP | cytosol | 2.7.1.48 | (bin23.fa_assembly.RAST.CDS.2276 and bin23.fa_assembly.RAST.CDS.2276_mRNA) or (bin23.fa_assembly.RAST.CDS.441 and bin23.fa_assembly.RAST.CDS.441_mRNA) | -
rxn00119_c0: ATP:UMP phosphotransferase | ATP + H+ + UMP <-> ADP + UDP | cytosol | 2.7.4.14, 2.7.4.4, 2.7.4.22 | bin23.fa_assembly.RAST.CDS.1809 | -
rxn01679_c0: dUTP:uridine 5'-phosphotransferase | Uridine + dUTP <-> H+ + UMP + dUDP | cytosol | 2.7.1.48 | (bin23.fa_assembly.RAST.CDS.2276 and bin23.fa_assembly.RAST.CDS.2276_mRNA) or (bin23.fa_assembly.RAST.CDS.441 and bin23.fa_assembly.RAST.CDS.441_mRNA) | -
rxn00715_c0: ITP:uridine 5'-phosphotransferase | ITP + Uridine <-> H+ + IDP + UMP | cytosol | 2.7.1.48 | bin23.fa_assembly.RAST.CDS.2276 and bin23.fa_assembly.RAST.CDS.2276_mRNA | -
rxn00707_c0: ITP:cytidine 5'-phosphotransferase | ITP + Cytidine <-> CMP + H+ + IDP | cytosol | 2.7.1.48 | bin23.fa_assembly.RAST.CDS.2276 and bin23.fa_assembly.RAST.CDS.2276_mRNA | -
rxn01706_c0: dUTP:cytidine 5'-phosphotransferase | dUTP + Cytidine <-> CMP + H+ + dUDP | cytosol | 2.7.1.48 | (bin23.fa_assembly.RAST.CDS.2276 and bin23.fa_assembly.RAST.CDS.2276_mRNA) or (bin23.fa_assembly.RAST.CDS.441 and bin23.fa_assembly.RAST.CDS.441_mRNA) | -
rxn01678_c0: ATP:dUDP phosphotransferase | ATP + dUDP <-> ADP + dUTP | cytosol | 2.7.4.6 | bin23.fa_assembly.RAST.CDS.2001_mRNA and bin23.fa_assembly.RAST.CDS.2001 | -
rxn01519_c0: dUTP nucleotidohydrolase | H2O + dUTP -> PPi + 2 H+ + dUMP | cytosol | 3.6.1.23, 3.6.1.19 | bin23.fa_assembly.RAST.CDS.665 and bin23.fa_assembly.RAST.CDS.665_mRNA | -
rxn01517_c0: ATP:dUMP phosphotransferase | ATP + H+ + dUMP <-> ADP + dUDP | cytosol | 2.7.4.4, 2.7.4.9 | bin23.fa_assembly.RAST.CDS.2500_mRNA and bin23.fa_assembly.RAST.CDS.2499_mRNA and bin23.fa_assembly.RAST.CDS.2500 and bin23.fa_assembly.RAST.CDS.2009_mRNA and bin23.fa_assembly.RAST.CDS.2009 and bin23.fa_assembly.RAST.CDS.2499 | -
rxn01521_c0: 2'-Deoxyuridine 5'-monophosphate phosphohydrolase | H2O + dUMP -> Phosphate + Deoxyuridine | cytosol | 3.1.3.5 | (bin23.fa_assembly.RAST.CDS.991_mRNA and bin23.fa_assembly.RAST.CDS.991 and bin23.fa_assembly.RAST.CDS.84_mRNA and bin23.fa_assembly.RAST.CDS.84 and bin23.fa_assembly.RAST.CDS.2437_mRNA and bin23.fa_assembly.RAST.CDS.2437) or (bin23.fa_assembly.RAST.CDS.787_mRNA and bin23.fa_assembly.RAST.CDS.1640 and bin23.fa_assembly.RAST.CDS.1640_mRNA and bin23.fa_assembly.RAST.CDS.787) | -
rxn01799_c0: deoxyuridine:orthophosphate 2-deoxy-D-ribosyltransferase | Phosphate + Deoxyuridine <-> Uracil + deoxyribose-1-phosphate | cytosol | 2.4.2.4, 2.4.2.23, 2.4.2.1, 2.4.2.3 | (bin23.fa_assembly.RAST.CDS.172 and bin23.fa_assembly.RAST.CDS.172_mRNA) or (bin23.fa_assembly.RAST.CDS.1046_mRNA and bin23.fa_assembly.RAST.CDS.1046) | -
rxn00776_c0: uracil hydro-lyase (adding D-ribose 5-phosphate;pseudouridine-5'-phosphate-forming) | Uracil + ribose-5-phosphate -> H2O + Pseudouridine 5'-phosphate | cytosol | 3.2.-.-, 4.2.1.70 | bin23.fa_assembly.RAST.CDS.1214_mRNA and bin23.fa_assembly.RAST.CDS.1214 | -
rxn00711_c0: UMP:diphosphate phospho-alpha-D-ribosyltransferase | Uracil + PRPP -> PPi + H+ + UMP | cytosol | 2.4.2.9 | bin23.fa_assembly.RAST.CDS.1614_mRNA and bin23.fa_assembly.RAST.CDS.1614 | -
rxn00797_c0: Uridine ribohydrolase | H2O + Uridine <-> Uracil + D-Ribose | cytosol | 3.2.2.3, 3.2.2.8 | bin23.fa_assembly.RAST.CDS.299 and bin23.fa_assembly.RAST.CDS.299_mRNA | -
rxn01366_c0: Uridine:phosphate alpha-D-ribosyltransferase | Phosphate + Uridine <-> Uracil + Ribose 1-phosphate | cytosol | 2.4.2.2, 2.4.2.3 | (bin23.fa_assembly.RAST.CDS.1046_mRNA and bin23.fa_assembly.RAST.CDS.1046) or (bin23.fa_assembly.RAST.CDS.2430_mRNA and bin23.fa_assembly.RAST.CDS.2430) | -
rxn01648_c0: Cytidine:orthophosphate alpha-D-ribosyltransferase | Phosphate + Cytidine <-> Cytosine + Ribose 1-phosphate | cytosol | 2.4.2.2 | bin23.fa_assembly.RAST.CDS.1046_mRNA and bin23.fa_assembly.RAST.CDS.1046 | -
rxn01541_c0: Cytidine ribohydrolase | H2O + Cytidine <-> D-Ribose + Cytosine | cytosol | 3.2.2.3, 3.2.2.8 | bin23.fa_assembly.RAST.CDS.299 and bin23.fa_assembly.RAST.CDS.299_mRNA | -
rxn01146_c0: thymidine:phosphate deoxy-alpha-D-ribosyltransferase | Phosphate + Thymidine <-> Thymine + deoxyribose-1-phosphate | cytosol | 2.4.2.2, 2.4.2.4 | bin23.fa_assembly.RAST.CDS.1046_mRNA and bin23.fa_assembly.RAST.CDS.1046 | -
rxn37797_c0: RXN-8850 | NADPH + H+ + 5-10-Methylenetetrahydrofolate + dUMP <-> NADP + Tetrahydrofolate + dTMP | cytosol | 2.1.1.148 | bin23.fa_assembly.RAST.CDS.1067_mRNA and bin23.fa_assembly.RAST.CDS.1067 | -
rxn01145_c0: Thymidylate 5'-phosphohydrolase | H2O + dTMP -> Phosphate + Thymidine | cytosol | 3.1.3.5, 3.1.3.35 | (bin23.fa_assembly.RAST.CDS.991_mRNA and bin23.fa_assembly.RAST.CDS.991 and bin23.fa_assembly.RAST.CDS.84_mRNA and bin23.fa_assembly.RAST.CDS.84 and bin23.fa_assembly.RAST.CDS.2437_mRNA and bin23.fa_assembly.RAST.CDS.2437) or (bin23.fa_assembly.RAST.CDS.787_mRNA and bin23.fa_assembly.RAST.CDS.1640 and bin23.fa_assembly.RAST.CDS.1640_mRNA and bin23.fa_assembly.RAST.CDS.787) | -
rxn01513_c0: ATP:dTMP phosphotransferase | ATP + H+ + dTMP <-> ADP + dTDP | cytosol | 2.7.4.12, 2.7.4.9, 2.7.4.13 | bin23.fa_assembly.RAST.CDS.2500_mRNA and bin23.fa_assembly.RAST.CDS.2499_mRNA and bin23.fa_assembly.RAST.CDS.2500 and bin23.fa_assembly.RAST.CDS.2009_mRNA and bin23.fa_assembly.RAST.CDS.2009 and bin23.fa_assembly.RAST.CDS.2499 | -
rxn01512_c0: ATP:dTDP phosphotransferase | ATP + dTDP <-> ADP + TTP | cytosol | 2.7.4.6 | bin23.fa_assembly.RAST.CDS.2001_mRNA and bin23.fa_assembly.RAST.CDS.2001 | -
rxn01515_c0: dTTP:cytidine 5'-phosphotransferase | TTP + Cytidine -> CMP + H+ + dTDP | cytosol | 2.7.1.48 | (bin23.fa_assembly.RAST.CDS.2276 and bin23.fa_assembly.RAST.CDS.2276_mRNA) or (bin23.fa_assembly.RAST.CDS.441 and bin23.fa_assembly.RAST.CDS.441_mRNA) | -
rxn01510_c0: dGTP:cytidine 5'-phosphotransferase | dGTP + Cytidine <-> CMP + H+ + dGDP | cytosol | 2.7.1.48 | (bin23.fa_assembly.RAST.CDS.2276 and bin23.fa_assembly.RAST.CDS.2276_mRNA) or (bin23.fa_assembly.RAST.CDS.441 and bin23.fa_assembly.RAST.CDS.441_mRNA) | -
rxn00712_c0: UTP:uridine 5'-phosphotransferase | UTP + Uridine -> UDP + H+ + UMP | cytosol | 2.7.1.48 | (bin23.fa_assembly.RAST.CDS.2276 and bin23.fa_assembly.RAST.CDS.2276_mRNA) or (bin23.fa_assembly.RAST.CDS.441 and bin23.fa_assembly.RAST.CDS.441_mRNA) | -
rxn00713_c0: GTP:uridine 5'-phosphotransferase | GTP + Uridine -> GDP + H+ + UMP | cytosol | 2.7.1.48 | bin23.fa_assembly.RAST.CDS.2276 and bin23.fa_assembly.RAST.CDS.2276_mRNA | -
rxn00709_c0: ATP:uridine 5'-phosphotransferase | ATP + Uridine -> ADP + H+ + UMP | cytosol | 2.7.1.48 | bin23.fa_assembly.RAST.CDS.2276 and bin23.fa_assembly.RAST.CDS.2276_mRNA | -
rxn01128_c0: dATP:cytidine 5'-phosphotransferase | dATP + Cytidine <-> CMP + H+ + dADP | cytosol | 2.7.1.48 | (bin23.fa_assembly.RAST.CDS.2276 and bin23.fa_assembly.RAST.CDS.2276_mRNA) or (bin23.fa_assembly.RAST.CDS.441 and bin23.fa_assembly.RAST.CDS.441_mRNA) | -
rxn05289_c0: NADPH:oxidized-thioredoxin oxidoreductase | NADPH + H+ + trdox <-> NADP + trdrd | cytosol | 1.8.1.9, 1.6.4.5 | bin23.fa_assembly.RAST.CDS.452 and bin23.fa_assembly.RAST.CDS.67_mRNA and bin23.fa_assembly.RAST.CDS.67 and bin23.fa_assembly.RAST.CDS.452_mRNA | -
rxn06075_c0: 2'-Deoxyuridine 5'-diphosphate:oxidized-thioredoxin 2'-oxidoreductase | UDP + trdrd -> H2O + dUDP + trdox | cytosol | 1.17.4.1 | bin23.fa_assembly.RAST.CDS.471_mRNA and bin23.fa_assembly.RAST.CDS.471 | -
rxn00409_c0: ATP:CDP phosphotransferase | ATP + CDP <-> ADP + CTP | cytosol | 2.7.4.6 | bin23.fa_assembly.RAST.CDS.2001_mRNA and bin23.fa_assembly.RAST.CDS.2001 | -
rxn00367_c0: CTP diphosphohydrolase (diphosphate-forming) | H2O + CTP -> PPi + CMP + 2 H+ | cytosol | 3.6.1.-, 3.6.1.65, 3.6.1.8 | bin23.fa_assembly.RAST.CDS.546_mRNA and bin23.fa_assembly.RAST.CDS.546 | -
rxn00107_c0: ATP:2'-deoxy-5-hydroxymethylcytidine-5'-diphosphate phosphotransferase | ATP + 2'-Deoxy-5-hydroxymethylcytidine-5'-diphosphate -> ADP + 2'-Deoxy-5-hydroxymethylcytidine-5'-triphosphate | cytosol | 2.7.4.6 | bin23.fa_assembly.RAST.CDS.2001_mRNA and bin23.fa_assembly.RAST.CDS.2001 | -
rxn01218_c0: 2'-Deoxycytidine 5'-monophosphate phosphohydrolase | H2O + dCMP -> Phosphate + Deoxycytidine | cytosol | 3.1.3.5, 3.1.3.- | (bin23.fa_assembly.RAST.CDS.991_mRNA and bin23.fa_assembly.RAST.CDS.991 and bin23.fa_assembly.RAST.CDS.84_mRNA and bin23.fa_assembly.RAST.CDS.84 and bin23.fa_assembly.RAST.CDS.2437_mRNA and bin23.fa_assembly.RAST.CDS.2437) or (bin23.fa_assembly.RAST.CDS.787_mRNA and bin23.fa_assembly.RAST.CDS.1640 and bin23.fa_assembly.RAST.CDS.1640_mRNA and bin23.fa_assembly.RAST.CDS.787) | -
rxn01800_c0: Deoxycytidine aminohydrolase | H2O + H+ + Deoxycytidine -> NH3 + Deoxyuridine | cytosol | 3.5.4.5, 3.5.4.14 | bin23.fa_assembly.RAST.CDS.2453 and bin23.fa_assembly.RAST.CDS.2453_mRNA | -
rxn01217_c0: dCMP aminohydrolase | H2O + H+ + dCMP -> NH3 + dUMP | cytosol | 3.5.4.12 | bin23.fa_assembly.RAST.CDS.1420 | -
rxn00363_c0: Cytidine-5'-monophosphate phosphohydrolase | H2O + CMP -> Phosphate + Cytidine | cytosol | 3.1.3.91, 3.1.3.5 | (bin23.fa_assembly.RAST.CDS.991_mRNA and bin23.fa_assembly.RAST.CDS.991 and bin23.fa_assembly.RAST.CDS.84_mRNA and bin23.fa_assembly.RAST.CDS.84 and bin23.fa_assembly.RAST.CDS.2437_mRNA and bin23.fa_assembly.RAST.CDS.2437) or (bin23.fa_assembly.RAST.CDS.787_mRNA and bin23.fa_assembly.RAST.CDS.1640 and bin23.fa_assembly.RAST.CDS.1640_mRNA and bin23.fa_assembly.RAST.CDS.787) | -
rxn00369_c0: GTP:cytidine 5'-phosphotransferase | GTP + Cytidine -> GDP + CMP + H+ | cytosol | 2.7.1.-, 2.7.1.48 | bin23.fa_assembly.RAST.CDS.2276 and bin23.fa_assembly.RAST.CDS.2276_mRNA | -
rxn00365_c0: ATP:cytidine 5'-phosphotransferase | ATP + Cytidine -> ADP + CMP + H+ | cytosol | 2.7.1.-, 2.7.1.213, 2.7.1.48 | bin23.fa_assembly.RAST.CDS.2276 and bin23.fa_assembly.RAST.CDS.2276_mRNA | -
rxn00368_c0: UTP:cytidine 5'-phosphotransferase | UTP + Cytidine -> UDP + CMP + H+ | cytosol | 2.7.1.48 | bin23.fa_assembly.RAST.CDS.2276 and bin23.fa_assembly.RAST.CDS.2276_mRNA | -
rxn01368_c0: Cytidine aminohydrolase | H2O + H+ + Cytidine -> NH3 + Uridine | cytosol | 3.5.4.5 | bin23.fa_assembly.RAST.CDS.2453 and bin23.fa_assembly.RAST.CDS.2453_mRNA | -
rxn01626_c0: 5,6-Dihydrouracil amidohydrolase | H2O + Hydrouracil -> H+ + 3-Ureidopropanoate | cytosol | 3.5.2.2 | bin23.fa_assembly.RAST.CDS.1112 | -
rxn02190_c0: 5,6-Dihydrothymine amidohydrolase | H2O + Dihydrothymine -> H+ + 3-Ureidoisobutyrate | cytosol | 3.5.2.2 | bin23.fa_assembly.RAST.CDS.1112 | -
rxn00117_c0: ATP:UDP phosphotransferase | ATP + UDP <-> ADP + UTP | cytosol | 2.7.4.6 | bin23.fa_assembly.RAST.CDS.2001_mRNA and bin23.fa_assembly.RAST.CDS.2001 | -
rxn00463_c0: Uridine triphosphate pyrophosphohydrolase | H2O + UTP -> PPi + 2 H+ + UMP | cytosol | 3.6.1.19, 3.6.1.8 | bin23.fa_assembly.RAST.CDS.546_mRNA and bin23.fa_assembly.RAST.CDS.546 | -
rxn00412_c0: UTP:L-glutamine amido-ligase (ADP-forming) | H2O + ATP + L-Glutamine + UTP -> ADP + Phosphate + L-Glutamate + CTP + 2 H+ | cytosol | 6.3.4.2 | bin23.fa_assembly.RAST.CDS.856 and bin23.fa_assembly.RAST.CDS.856_mRNA | -
rxn00410_c0: UTP:ammonia ligase(ADP-forming) | ATP + NH3 + UTP -> ADP + Phosphate + CTP + 2 H+ | cytosol | 6.3.4.2 | bin23.fa_assembly.RAST.CDS.856 and bin23.fa_assembly.RAST.CDS.856_mRNA | -
rxn01362_c0: Orotidine-5'-phosphate:diphosphate phospho-alpha-D-ribosyl-transferase | Orotate + PRPP -> PPi + H+ + Orotidylic acid | cytosol | 2.4.2.10 | - | -
rxn00710_c0: orotidine-5'-phosphate carboxy-lyase (UMP-forming) | Orotidylic acid + H+ -> CO2 + UMP | cytosol | 4.1.1.23 | - | -
rxn01018_c0: Carbamoyl-phosphate:L-aspartate carbamoyltransferase | L-Aspartate + Carbamoylphosphate -> Phosphate + H+ + N-Carbamoyl-L-aspartate | cytosol | 2.1.3.2 | - | -
rxn01465_c0: (S)-Dihydroorotate amidohydrolase | N-Carbamoyl-L-aspartate + H+ -> H2O + S-Dihydroorotate | cytosol | 3.5.2.3 | - | -